Cardiolipin Biosynthesis CL(a-13:0/i-16:0/i-24:0/i-19:0)[rac] (PW540635)

Organism: Mus musculus
Category: Metabolic
Propagated by homology from PW456229

Summary
Cardiolipin (CL) is an important component of the inner mitochondrial membrane where it constitutes about 20% of the total lipid composition. It is essential for the optimal function of numerous enzymes that are involved in mitochondrial energy metabolism (Wikipedia). Cardiolipin biosynthesis occurs mainly in the mitochondria, but there also exists an alternative synthesis route for CDP-diacylglycerol that takes place in the endoplasmic reticulum. This second route may supplement this pathway. All membrane-localized enzymes are coloured dark green in the image. First, dihydroxyacetone phosphate (or glycerone phosphate) from glycolysis is used by the cytosolic enzyme glycerol-3-phosphate dehydrogenase [NAD(+)] to synthesize sn-glycerol 3-phosphate. Second, the mitochondrial outer membrane enzyme glycerol-3-phosphate acyltransferase esterifies an acyl-group to the sn-1 position of sn-glycerol 3-phosphate to form 1-acyl-sn-glycerol 3-phosphate (lysophosphatidic acid or LPA). Third, the enzyme 1-acyl-sn-glycerol-3-phosphate acyltransferase converts LPA into phosphatidic acid (PA or 1,2-diacyl-sn-glycerol 3-phosphate) by esterifying an acyl-group to the sn-2 position of the glycerol backbone. PA is then transferred to the inner mitochondrial membrane to continue cardiolipin synthesis. Fourth, magnesium-dependent phosphatidate cytidylyltransferase catalyzes the conversion of PA into CDP-diacylglycerol. Fifth, CDP-diacylglycerol--glycerol-3-phosphate 3-phosphatidyltransferase synthesizes phosphatidylglycerophosphate (PGP). Sixth, phosphatidylglycerophosphatase and protein-tyrosine phosphatase dephosphorylates PGP to form phosphatidylglycerol (PG). Last, cardiolipin synthase catalyzes the synthesis of cardiolipin by transferring a phosphatidyl group from a second CDP-diacylglycerol to PG. It requires a divalent metal cation cofactor.

Reactions among these elements
1. Dihydroxyacetone phosphate + NADH => Glycerol 3-phosphate + NAD; catalyst: Glycerol-3-phosphate dehydrogenase [NAD(+)], cytoplasmic (Gpd1)
2. Anteisotridecanoyl-CoA + Glycerol 3-phosphate => Coenzyme A + LysoPA(a-13:0/0:0); catalyst: Glycerol-3-phosphate acyltransferase
3. LysoPA(a-13:0/0:0) + Isohexadecanoyl-CoA => PA(a-13:0/i-16:0) + Coenzyme A; catalyst: 1-Acyl-sn-glycerol-3-phosphate acyltransferase epsilon
4. Cytidine triphosphate + PA(a-13:0/i-16:0) => Pyrophosphate + CDP-DG(a-13:0/i-16:0); catalyst: Phosphatidate cytidylyltransferase 2
5. CDP-DG(a-13:0/i-16:0) + Glycerol 3-phosphate => PGP(a-13:0/i-16:0) + Cytidine monophosphate; catalyst: CDP-diacylglycerol--glycerol-3-phosphate 3-phosphatidyltransferase, mitochondrial

Proteins
Glycerol-3-phosphate dehydrogenase [NAD(+)], cytoplasmic (Gpd1, P13707); Glycerol-3-phosphate dehydrogenase [NAD(+)], cytoplasmic (Gpd1, Q5DTS5); 1-Acyl-sn-glycerol-3-phosphate acyltransferase epsilon (Agpat5, Q9D1E8); 1-acyl-sn-glycerol-3-phosphate acyltransferase epsilon (Agpat5, Q8CGN6); Phosphatidate cytidylyltransferase 2 (Cds2, Q99L43); Phosphatidate cytidylyltransferase 2 (Cds2, Q6NSU1); CDP-diacylglycerol--glycerol-3-phosphate 3-phosphatidyltransferase, mitochondrial (Pgs1, Q8BHF7); CDP-diacylglycerol--glycerol-3-phosphate 3-phosphatidyltransferase, mitochondrial (Pgs1, Q8R4R7); Phosphatidylglycerophosphatase and protein-tyrosine phosphatase 1 (Ptpmt1, Q66GT5); Phosphatidylglycerophosphatase and protein-tyrosine phosphatase 1 (Ptpmt1, Q9D622); Glycerol-3-phosphate acyltransferase; Cardiolipin synthase

Genes in the diagram
Gpam, Crls1

Metabolites
Anteisotridecanoyl-CoA; CDP-DG(a-13:0/i-16:0); CDP-DG(i-24:0/i-19:0); Coenzyme A; Cytidine monophosphate; Cytidine triphosphate; Dihydroxyacetone phosphate; Glycerol 3-phosphate; Hydrogen Ion; Isohexadecanoyl-CoA; LysoPA(a-13:0/0:0); NAD; NADH; PA(a-13:0/i-16:0); PG(16:0/16:0); PGP(a-13:0/i-16:0); Phosphate; Pyrophosphate; Water